One subsystem of bin1.fa_assembly.RAST.mdl (vicru93/Community-scale-metabolic-modelling-in-AD), a genome-scale metabolic model of an organism or community that the file does not name: 13 reactions and 12 genes.
The model file names no subsystems; reactions are grouped by the subsystem or pathway that their identifiers have in BiGG, VMH, KEGG or MetaCyc, so a group may be only a fragment of its pathway.

- NADP + 2,3-Dihydroxy-3-methylvalerate <-> NADPH + H+ + (R)-3-Hydroxy-3-methyl-2-oxopentanoate in the cytosol. (R)-2,3-Dihydroxy-3-methylpentanoate:NADP+ oxidoreductase (isomerizing) (EC 1.1.1.86), encoded by bin1.fa_assembly.RAST.CDS.1807 or (bin1.fa_assembly.RAST.CDS.1807_mRNA and bin1.fa_assembly.RAST.CDS.1807).
- 2-Aceto-2-hydroxybutanoate <-> (R)-3-Hydroxy-3-methyl-2-oxopentanoate in the cytosol. (S)-2-Aceto-2-hydroxybutanoate:NADP+ oxidoreductase (isomerizing) (EC 1.1.1.86, 5.4.99.3), encoded by bin1.fa_assembly.RAST.CDS.1807 or (bin1.fa_assembly.RAST.CDS.1807_mRNA and bin1.fa_assembly.RAST.CDS.1807).
- 3-Isopropylmalate <-> H2O + 2-Isopropylmaleate in the cytosol. 3-Isopropylmalate hydro-lyase (EC 4.2.1.33), encoded by bin1.fa_assembly.RAST.CDS.798_mRNA and bin1.fa_assembly.RAST.CDS.1181 and bin1.fa_assembly.RAST.CDS.798 and bin1.fa_assembly.RAST.CDS.1181_mRNA and bin1.fa_assembly.RAST.CDS.799_mRNA and bin1.fa_assembly.RAST.CDS.799.
- 2-Isopropylmalate <-> H2O + 2-Isopropylmaleate in the cytosol. 2-Isopropylmalate hydro-lyase (EC 4.2.1.33), encoded by (bin1.fa_assembly.RAST.CDS.799 and bin1.fa_assembly.RAST.CDS.1181 and bin1.fa_assembly.RAST.CDS.799_mRNA and bin1.fa_assembly.RAST.CDS.1181_mRNA) or (bin1.fa_assembly.RAST.CDS.798_mRNA and bin1.fa_assembly.RAST.CDS.798).
- NADP + 2,3-Dihydroxy-isovalerate <-> NADPH + H+ + 2-Oxo-3-hydroxyisovalerate in the cytosol. (R)-2,3-Dihydroxy-3-methylbutanoate:NADP+ oxidoreductase (isomerizing) (EC 1.1.1.86), encoded by bin1.fa_assembly.RAST.CDS.1807 or (bin1.fa_assembly.RAST.CDS.1807_mRNA and bin1.fa_assembly.RAST.CDS.1807).
- H2O + Pyruvate + Acetyl-CoA -> CoA + H+ + D-Citramalate in the cytosol. rxn05109 (EC 2.3.1.182), encoded by bin1.fa_assembly.RAST.CDS.800_mRNA and bin1.fa_assembly.RAST.CDS.800.
- Pyruvate + H+ + 2-Oxobutyrate -> CO2 + 2-Aceto-2-hydroxybutanoate in the cytosol. pyruvate:2-oxobutanoate acetaldehydetransferase (decarboxylating) (EC 2.2.1.6), encoded by bin1.fa_assembly.RAST.CDS.553 and bin1.fa_assembly.RAST.CDS.553_mRNA.
- 2 Pyruvate + H+ -> CO2 + (2S)-2-hydroxy-2-methyl-3-oxobutanoate in the cytosol. pyruvate:pyruvate acetaldehydetransferase (decarboxylating) (EC 4.1.3.18, 2.2.1.6), encoded by bin1.fa_assembly.RAST.CDS.553 and bin1.fa_assembly.RAST.CDS.553_mRNA.
- H2O + Acetyl-CoA + 3-Methyl-2-oxobutanoate -> CoA + H+ + 2-Isopropylmalate in the cytosol. acetyl-CoA:3-methyl-2-oxobutanoate C-acetyltransferase (thioester-hydrolysing, carboxymethyl-forming) (EC 4.1.3.12, 2.3.3.13), no gene assigned.
- NAD + 3-Isopropylmalate -> NADH + H+ + 2-isopropyl-3-oxosuccinate in the cytosol. 3-Isopropylmalate:NAD+ oxidoreductase (EC 1.1.1.85), no gene assigned.
- H+ + 2-isopropyl-3-oxosuccinate -> CO2 + 4MOP in the cytosol. 2-Oxo-4-methyl-3-carboxypentanoate decarboxylation, no gene assigned.
- 2,3-Dihydroxy-3-methylvalerate -> H2O + 3MOP in the cytosol. (R)-2,3-Dihydroxy-3-methylpentanoate hydro-lyase (EC 4.2.1.9), no gene assigned.
- 3MOP + NADH + NH3 + H+ -> H2O + NAD + L-Isoleucine in the cytosol. L-Isoleucine:NAD+ oxidoreductase(deaminating) (EC 1.4.1.9), no gene assigned.

Genes: bin1.fa_assembly.RAST.CDS.1807, bin1.fa_assembly.RAST.CDS.1807_mRNA, bin1.fa_assembly.RAST.CDS.798_mRNA, bin1.fa_assembly.RAST.CDS.1181, bin1.fa_assembly.RAST.CDS.798, bin1.fa_assembly.RAST.CDS.1181_mRNA, bin1.fa_assembly.RAST.CDS.799_mRNA, bin1.fa_assembly.RAST.CDS.799, bin1.fa_assembly.RAST.CDS.800_mRNA, bin1.fa_assembly.RAST.CDS.800, bin1.fa_assembly.RAST.CDS.553, bin1.fa_assembly.RAST.CDS.553_mRNA

Subsystem: Valine, leucine and isoleucine biosynthesis